Glycolysis / Gluconeogenesis;Carbon fixation in an organism or community that the file does not name
Subsystem of TparvaMuguga (maureencarey/paradigm), a genome-scale metabolic model of an organism or community that the file does not name. It holds 3 reactions and 2 genes.
The model file names no subsystems; reactions are grouped by the subsystem or pathway that their identifiers have in BiGG, VMH, KEGG or MetaCyc, so a group may be only a fragment of its pathway.

- 3-Phospho-D-glyceroyl phosphate + ADP → 3-Phospho-D-glycerate + ATP in the cytoplasm. Phosphoglycerate kinase, chloroplast (EC 2.7.2.3), encoded by TP01_0965-t26_1-p1.
- 3-Phospho-D-glyceroyl phosphate + ADP → 3-Phospho-D-glycerate + ATP in the cytoplasm. Phosphoglycerate kinase, mitochondrial (EC 2.7.2.3), encoded by TP01_0965.
- 3-Phospho-D-glyceroyl phosphate + ADP → 3-Phospho-D-glycerate + ATP in the cytoplasm. Phosphoglycerate kinase, flagellar (EC 2.7.2.3), encoded by TP01_0965.

Genes: TP01_0965-t26_1-p1, TP01_0965